Pathway: Microbial metabolism in diverse environments - Duganella dendranthematis (part 2 of 2)
KEGG pathway dug01120
Organism: Duganella dendranthematis (Prokaryotes > Bacteria > Betaproteobacteria > Duganella)
Genes are placed on KEGG's reference pathway by orthology. The organism may not use every step.

[Further reactions]
- L-Glutamate <=> 2-Oxoglutarate. L-Glutamate + NAD+ + H2O <=> 2-Oxoglutarate + Ammonia + NADH + H+ (R00243, EC 1.4.1.2, 1.4.1.3). Catalysed by glutamate dehydrogenase (NAD(P)+): HH213_21620; glutamate dehydrogenase: HH213_09015.
- 2-Oxoglutarate <=> Succinyl-CoA. 2-Oxoglutarate + CoA + NAD+ <=> Succinyl-CoA + CO2 + NADH + H+ (R08549, EC 1.2.1.105). Catalysed by 2-oxoglutarate dehydrogenase E1 component: HH213_02505; dihydrolipoyl dehydrogenase: lpdA, HH213_10245; 2-oxoglutarate dehydrogenase E2 component (dihydrolipoamide succinyltransferase): odhB (HH213_02500).
- L-Glutamate <=> L-Glutamyl-tRNA(Glu). tRNA(Glu) + L-Glutamate + ATP <=> L-Glutamyl-tRNA(Glu) + Diphosphate + AMP (R05578, EC 6.1.1.17). Catalysed by glutamyl-tRNA synthetase: HH213_00730.
- L-Glutamyl-tRNA(Glu) <=> (S)-4-Amino-5-oxopentanoate. L-Glutamyl-tRNA(Glu) + NADPH + H+ <=> (S)-4-Amino-5-oxopentanoate + tRNA(Glu) + NADP+ (R04109, EC 1.2.1.70). Catalysed by glutamyl-tRNA reductase: HH213_11810.
- (S)-4-Amino-5-oxopentanoate <=> 5-Aminolevulinate. 5-Aminolevulinate <=> (S)-4-Amino-5-oxopentanoate (R02272, EC 5.4.3.8). Catalysed by glutamate-1-semialdehyde 2,1-aminomutase: hemL (HH213_06630).
- 5-Aminolevulinate <=> Porphobilinogen. 2 5-Aminolevulinate <=> Porphobilinogen + 2 H2O (R00036, EC 4.2.1.24). Catalysed by porphobilinogen synthase: hemB (HH213_13375).
- Porphobilinogen <=> Hydroxymethylbilane. 4 Porphobilinogen + H2O <=> Hydroxymethylbilane + 4 Ammonia (R00084, EC 2.5.1.61). Catalysed by hydroxymethylbilane synthase: hemC (HH213_00025), hemC (HH213_21100).
- Hydroxymethylbilane <=> Uroporphyrinogen III. Hydroxymethylbilane <=> Uroporphyrinogen III + H2O (R03165, EC 4.2.1.75). Catalysed by uroporphyrinogen-III synthase: HH213_21105.
- Uroporphyrinogen III <=> Precorrin 2. 2 S-Adenosyl-L-methionine + Uroporphyrinogen III <=> 2 S-Adenosyl-L-homocysteine + Precorrin 2 (R03194, EC 2.1.1.107). Catalysed by uroporphyrin-III C-methyltransferase: cobA (HH213_10005), cobA (HH213_19770); uroporphyrin-III C-methyltransferase: HH213_21110.
- Isocitrate <=> Glyoxylate. Isocitrate <=> Succinate + Glyoxylate (R00479, EC 4.1.3.1). Catalysed by isocitrate/methylisocitrate lyase: HH213_05720.
- 3-Phospho-D-glycerate <=> 3-Phosphonooxypyruvate. 3-Phospho-D-glycerate + NAD+ <=> 3-Phosphonooxypyruvate + NADH + H+ (R01513, EC 1.1.1.95). Catalysed by D-3-phosphoglycerate dehydrogenase / 2-oxoglutarate reductase: HH213_10050.
- Glycerone phosphate <=> Methylglyoxal. Glycerone phosphate <=> Methylglyoxal + Orthophosphate (R01016, EC 4.2.3.3). Catalysed by methylglyoxal synthase: HH213_05630.
- D-Fructose 6-phosphate <=> D-Fructose 1,6-bisphosphate. Diphosphate + D-Fructose 6-phosphate <=> Orthophosphate + D-Fructose 1,6-bisphosphate (R00764, EC 2.7.1.90). Catalysed by ATP-dependent phosphofructokinase / diphosphate-dependent phosphofructokinase: HH213_07865.
- D-Ribose 5-phosphate <=> 5-Phospho-alpha-D-ribose 1-diphosphate. ATP + D-Ribose 5-phosphate <=> AMP + 5-Phospho-alpha-D-ribose 1-diphosphate (R01049, EC 2.7.6.1). Catalysed by ribose-phosphate pyrophosphokinase: HH213_13515.
- Glutaconyl-1-CoA <=> Crotonoyl-CoA. Glutaconyl-1-CoA <=> Crotonoyl-CoA + CO2 (R03028, EC 1.3.8.6, 7.2.4.5). Catalysed by glutaconyl-CoA/methylmalonyl-CoA decarboxylase subunit gamma: HH213_07215.
- L-Serine <=> O-Acetyl-L-serine. L-Serine + Acetyl-CoA <=> O-Acetyl-L-serine + CoA (R00586, EC 2.3.1.30). Catalysed by serine O-acetyltransferase: HH213_19495, cysE (HH213_22295), HH213_28580.
- Hydrogen sulfide + O-Acetyl-L-serine <=> Acetate + L-Cysteine. O-Acetyl-L-serine + Hydrogen sulfide <=> L-Cysteine + Acetate (R00897, EC 2.5.1.47). Catalysed by cysteine synthase: cysK (HH213_07645).
- L-Serine <=> 5,10-Methylenetetrahydromethanopterin. L-Serine + 5,6,7,8-Tetrahydromethanopterin <=> 5,10-Methylenetetrahydromethanopterin + Glycine + H2O (R09099, EC 2.1.2.1). Catalysed by glycine hydroxymethyltransferase: HH213_20325.
- 2-Phospho-D-glycerate <=> 3-Phospho-D-glycerate (R01518, EC 5.4.2.11). Catalysed by 2,3-bisphosphoglycerate-dependent phosphoglycerate mutase: gpmA (HH213_12390); 2,3-bisphosphoglycerate-dependent phosphoglycerate mutase: HH213_15645.
- alpha-D-Glucose 6-phosphate <=> beta-D-Fructose 6-phosphate (R02740, EC 5.3.1.9). Catalysed by glucose-6-phosphate isomerase: pgi.
- 4-Maleylacetoacetate <=> 4-Fumarylacetoacetate (R03181, EC 5.2.1.2). Catalysed by maleylacetoacetate isomerase: maiA (HH213_02050).
- 3-Fumarylpyruvate <=> Fumarate + Pyruvate. 3-Fumarylpyruvate + H2O <=> Fumarate + Pyruvate (R01085, EC 3.7.1.20). Catalysed by fumarylpyruvate hydrolase: HH213_02785.
- 4-Hydroxybenzoate <=> Phenol. 4-Hydroxybenzoate <=> Phenol + CO2 (R01238, EC 4.1.1.61). Catalysed by flavin prenyltransferase: HH213_10455.
- Formate <=> CO2. Formate + NAD+ <=> H+ + CO2 + NADH (R00519, EC 1.17.1.9). Catalysed by formate dehydrogenase major subunit: fdnG (HH213_01720); formate dehydrogenase iron-sulfur subunit: fdxH (HH213_01725); formate dehydrogenase subunit gamma: HH213_01730.
- S-(Hydroxymethyl)glutathione <=> S-Formylglutathione. S-(Hydroxymethyl)glutathione + NAD+ <=> S-Formylglutathione + NADH + H+ (R06983, EC 1.1.1.284). Catalysed by S-(hydroxymethyl)glutathione dehydrogenase / alcohol dehydrogenase: HH213_15805, HH213_25935.
- S-Formylglutathione <=> Formate. S-Formylglutathione + H2O <=> Formate + Glutathione (R00527, EC 3.1.2.12). Catalysed by S-formylglutathione hydrolase: fghA (HH213_28790).
- D-Gluconic acid <=> 6-Phospho-D-gluconate. ATP + D-Gluconic acid <=> ADP + 6-Phospho-D-gluconate (R01737, EC 2.7.1.12). Catalysed by gluconokinase: HH213_27185, HH213_29485.
- D-Gluconic acid <=> 2-Keto-D-gluconic acid. D-Gluconic acid + FAD <=> 2-Keto-D-gluconic acid + FADH2 (R01741, EC 1.1.99.3). Catalysed by gluconate 2-dehydrogenase alpha chain: HH213_09835, HH213_12000, HH213_17350, HH213_29680; gluconate 2-dehydrogenase gamma chain: HH213_09840, HH213_11995, HH213_17345, HH213_29675; gluconate 2-dehydrogenase (acceptor) , cytochrome c subunit: HH213_12005, HH213_17355.
- L-Aspartate 4-semialdehyde <=> (2S,4S)-4-Hydroxy-2,3,4,5-tetrahydrodipicolinate. L-Aspartate 4-semialdehyde + Pyruvate <=> (2S,4S)-4-Hydroxy-2,3,4,5-tetrahydrodipicolinate + H2O (R10147, EC 4.3.3.7). Catalysed by 4-hydroxy-tetrahydrodipicolinate synthase: HH213_03580, dapA (HH213_06900), HH213_13020.
- Pimeloyl-CoA <=> 6-Carboxyhex-2-enoyl-CoA. Pimeloyl-CoA + NAD+ <=> 6-Carboxyhex-2-enoyl-CoA + NADH + H+ (R05311, EC 1.3.1.62). Catalysed by pimeloyl-CoA dehydrogenase large subunit: HH213_23940; pimeloyl-CoA dehydrogenase small subunit: HH213_23945.
- 3-Hydroxypimeloyl-CoA <=> 3-Oxopimeloyl-CoA. 3-Hydroxypimeloyl-CoA + NAD+ <=> 3-Oxopimeloyl-CoA + NADH + H+ (R05305, EC 1.1.1.35). Catalysed by 3-hydroxyacyl-CoA dehydrogenase: HH213_13820, HH213_25360.
- 3-Oxopimeloyl-CoA <=> Glutaryl-CoA. 3-Oxopimeloyl-CoA + CoA <=> Glutaryl-CoA + Acetyl-CoA (R05586, EC 2.3.1.16). Catalysed by acetyl-CoA acyltransferase: HH213_25390, HH213_13825, HH213_23180.
- Xanthine <=> Urate. Xanthine + NAD+ + H2O <=> Urate + NADH + H+ (R02103, EC 1.17.1.4). Catalysed by xanthine dehydrogenase YagR molybdenum-binding subunit: HH213_07105, HH213_20555, HH213_25995, HH213_26475; xanthine dehydrogenase YagS FAD-binding subunit: HH213_07110, HH213_20550, HH213_25985, HH213_26480; xanthine dehydrogenase small subunit: xdhA (HH213_16580); xanthine dehydrogenase large subunit: xdhB (HH213_16585); xanthine dehydrogenase YagT iron-sulfur-binding subunit: HH213_07115, paoA (HH213_20545), paoA (HH213_25980), HH213_26485.
- 5-Hydroxyisourate <=> 5-Hydroxy-2-oxo-4-ureido-2,5-dihydro-1H-imidazole-5-carboxylate. 5-Hydroxyisourate + H2O <=> 5-Hydroxy-2-oxo-4-ureido-2,5-dihydro-1H-imidazole-5-carboxylate (R06601, EC 3.5.2.17). Catalysed by 5-hydroxyisourate hydrolase: uraH (HH213_16570).
- (S)-Allantoin <=> Allantoate. (S)-Allantoin + H2O <=> Allantoate (R02425, EC 3.5.2.5). Catalysed by allantoinase: puuE (HH213_16575).
- Urea <=> HCO3- + Ammonia. Urea + 2 H2O <=> HCO3- + 2 Ammonia (R13420, EC 3.5.1.5). Catalysed by urease subunit alpha: ureC (HH213_23275); urease subunit beta: HH213_23270; urease subunit gamma: HH213_23265.
- Ammonia <=> L-Glutamine. ATP + L-Glutamate + Ammonia <=> ADP + Orthophosphate + L-Glutamine (R00253, EC 6.3.1.2). Catalysed by glutamine synthetase: HH213_07960, HH213_07990.
- Acrylic acid <=> Acrylamide. Acrylic acid + Ammonia <=> Acrylamide + H2O (R05551, EC 3.5.1.4). Catalysed by amidase: HH213_00630.
- Anthranilate <=> Anthraniloyl-CoA. ATP + Anthranilate + CoA <=> AMP + Diphosphate + Anthraniloyl-CoA (R00982, EC 6.2.1.32). Catalysed by 2-aminobenzoate-CoA ligase: HH213_19355.
- Anthraniloyl-CoA <=> 2-Amino-5-oxocyclohex-1-enecarbonyl-CoA. Anthraniloyl-CoA + Oxygen + 2 NADH + 2 H+ <=> 2-Amino-5-oxocyclohex-1-enecarbonyl-CoA + H2O + 2 NAD+ (R03998, EC 1.14.13.40). Catalysed by anthraniloyl-CoA monooxygenase: HH213_19360.
- Anthraniloyl-CoA <=> 2-Amino-5-oxocyclohex-1-enecarbonyl-CoA. Anthraniloyl-CoA + Oxygen + 2 NADPH + 2 H+ <=> 2-Amino-5-oxocyclohex-1-enecarbonyl-CoA + H2O + 2 NADP+ (R03999, EC 1.14.13.40). Catalysed by anthraniloyl-CoA monooxygenase: HH213_19360.
- Thiosulfate <=> Sulfite. Thiosulfate + Cyanide ion <=> Sulfite + Thiocyanate (R01931, EC 2.8.1.1). Catalysed by thiosulfate/3-mercaptopyruvate sulfurtransferase: HH213_15860.
- Parapyruvate <=> Pyruvate. Parapyruvate <=> 2 Pyruvate (R00008, EC 4.1.3.17). Catalysed by 4-hydroxy-4-methyl-2-oxoglutarate aldolase: ligK (HH213_29550).
- D-Glucose 1-phosphate <=> UDP-glucose. UTP + D-Glucose 1-phosphate <=> Diphosphate + UDP-glucose (R00289, EC 2.7.7.9). Catalysed by UTP--glucose-1-phosphate uridylyltransferase: galU (HH213_27505); UTP---glucose-1-phosphate uridylyltransferase: HH213_19530.
- UDP-glucose <=> UDP-glucuronate. UDP-glucose + H2O + 2 NAD+ <=> UDP-glucuronate + 2 NADH + 2 H+ (R00286, EC 1.1.1.22). Catalysed by UDPglucose 6-dehydrogenase: HH213_19055.
- 4-Carboxy-4-hydroxy-2-oxoadipate <=> Pyruvate + Oxaloacetate. 4-Carboxy-4-hydroxy-2-oxoadipate <=> Oxaloacetate + Pyruvate (R00350, EC 4.1.3.17). Catalysed by 4-hydroxy-4-methyl-2-oxoglutarate aldolase: ligK.
- O-Phospho-L-serine <=> L-Serine. O-Phospho-L-serine + H2O <=> L-Serine + Orthophosphate (R00582, EC 3.1.3.3). Catalysed by phosphoserine phosphatase: serB (HH213_24295).
- (R)-Lactate <=> Pyruvate. (R)-Lactate + NAD+ <=> Pyruvate + NADH + H+ (R00704, EC 1.1.1.28). Catalysed by D-lactate dehydrogenase: HH213_26775.
- Ethanol <=> Acetaldehyde. Ethanol + NADP+ <=> Acetaldehyde + NADPH + H+ (R00746, EC 1.1.1.2). Catalysed by alcohol dehydrogenase (NADP+): HH213_17105.
- Ethanol <=> Acetaldehyde. Ethanol + NAD+ <=> Acetaldehyde + NADH + H+ (R00754, EC 1.1.1.1). Catalysed by S-(hydroxymethyl)glutathione dehydrogenase / alcohol dehydrogenase: HH213_15805, HH213_25935.
- D-Fructose 1-phosphate <=> Glycerone phosphate. D-Fructose 1-phosphate <=> Glycerone phosphate + D-Glyceraldehyde (R02568, EC 4.1.2.13). Catalysed by fructose-bisphosphate aldolase, class II: HH213_07735.
- alpha-D-Glucose <=> beta-D-Glucose (R01602, EC 5.1.3.3). Catalysed by aldose 1-epimerase: HH213_06410, HH213_28935.
- beta-D-Glucose <=> D-Glucono-1,5-lactone. beta-D-Glucose + NAD+ <=> D-Glucono-1,5-lactone + NADH + H+ (R01520, EC 1.1.1.47). Catalysed by glucose 1-dehydrogenase: HH213_18425.
- D-Glucono-1,5-lactone <=> D-Gluconic acid. D-Glucono-1,5-lactone + H2O <=> D-Gluconic acid (R01519, EC 3.1.1.17). Catalysed by gluconolactonase: HH213_09440.
- beta-D-Glucose <=> D-Glucono-1,5-lactone. beta-D-Glucose + NADP+ <=> D-Glucono-1,5-lactone + NADPH + H+ (R01521, EC 1.1.1.47). Catalysed by glucose 1-dehydrogenase: HH213_18425.
- beta-D-Glucose <=> beta-D-Glucose 6-phosphate. ATP + beta-D-Glucose <=> ADP + beta-D-Glucose 6-phosphate (R01600, EC 2.7.1.2). Catalysed by glucokinase: HH213_05175, HH213_17675, glk (HH213_19250).
- alpha-D-Glucose <=> alpha-D-Glucose 6-phosphate. ATP + alpha-D-Glucose <=> ADP + alpha-D-Glucose 6-phosphate (R01786, EC 2.7.1.2). Catalysed by glucokinase: HH213_05175, HH213_17675, glk.
- D-Glucose 1-phosphate <=> alpha-D-Glucose 6-phosphate (R00959, EC 5.4.2.2). Catalysed by phosphoglucomutase: HH213_05235; phosphomannomutase / phosphoglucomutase: HH213_06535.
- Butanoyl-CoA <=> Crotonoyl-CoA. Butanoyl-CoA + FAD <=> FADH2 + Crotonoyl-CoA (R01175, EC 1.3.8.1). Catalysed by butyryl-CoA dehydrogenase: HH213_10490.
- Benzoyl phosphate <=> Benzoate. Benzoyl phosphate + H2O <=> Benzoate + Orthophosphate (R01421, EC 3.6.1.7). Catalysed by acylphosphatase: HH213_21930.
- Pyridoxine <=> Pyridoxal. Pyridoxine + NADP+ <=> Pyridoxal + NADPH + H+ (R01708, EC 1.1.1.65). Catalysed by pyridoxine 4-dehydrogenase: HH213_05725.
- Pyridoxamine <=> Pyridoxal. Pyridoxamine + H2O + Oxygen <=> Pyridoxal + Ammonia + Hydrogen peroxide (R01710, EC 1.4.3.5). Catalysed by pyridoxamine 5'-phosphate oxidase: pdxH (HH213_07665).
- Pyridoxine <=> Pyridoxal. Pyridoxine + Oxygen <=> Pyridoxal + Hydrogen peroxide (R01711, EC 1.4.3.5). Catalysed by pyridoxamine 5'-phosphate oxidase: pdxH.
- L-Homoserine <=> O-Phospho-L-homoserine. ATP + L-Homoserine <=> ADP + O-Phospho-L-homoserine (R01771, EC 2.7.1.39). Catalysed by homoserine kinase type II: HH213_15825.
- O-Phospho-L-homoserine <=> L-Threonine. O-Phospho-L-homoserine + H2O <=> L-Threonine + Orthophosphate (R01466, EC 4.2.3.1). Catalysed by threonine synthase: HH213_25105.
- L-Threonine <=> Glycine. L-Threonine <=> Glycine + Acetaldehyde (R00751, EC 4.1.2.48). Catalysed by threonine aldolase: ltaE (HH213_01990).
- L-Homoserine <=> L-Aspartate 4-semialdehyde. L-Homoserine + NAD+ <=> L-Aspartate 4-semialdehyde + NADH + H+ (R01773, EC 1.1.1.3). Catalysed by homoserine dehydrogenase: HH213_02910.
- L-Homoserine <=> L-Aspartate 4-semialdehyde. L-Homoserine + NADP+ <=> L-Aspartate 4-semialdehyde + NADPH + H+ (R01775, EC 1.1.1.3). Catalysed by homoserine dehydrogenase: HH213_02910.
- L-Homoserine <=> O-Succinyl-L-homoserine. Succinyl-CoA + L-Homoserine <=> CoA + O-Succinyl-L-homoserine (R01777, EC 2.3.1.46). Catalysed by homoserine O-acetyltransferase/O-succinyltransferase: HH213_15040.
- Pectate <=> Digalacturonate. Pectate + H2O <=> Digalacturonate + Pectate (R02360, EC 3.2.1.15). Catalysed by polygalacturonase: HH213_16180.
- Pectate <=> 4-(4-Deoxy-alpha-D-gluc-4-enuronosyl)-D-galacturonate. Pectate <=> 4-(4-Deoxy-alpha-D-gluc-4-enuronosyl)-D-galacturonate + Pectate (R02361, EC 4.2.2.2). Catalysed by pectate lyase: HH213_12190, HH213_26440.
- 2,4-Diketo-3-deoxy-L-fuconate <=> (S)-Lactate. 2,4-Diketo-3-deoxy-L-fuconate + H2O <=> (S)-Lactate + Pyruvate (R10691, EC 3.7.1.26). Catalysed by 2,4-didehydro-3-deoxy-L-rhamnonate hydrolase: HH213_07130.
- epsilon-Caprolactone <=> 6-Hydroxyhexanoic acid. epsilon-Caprolactone + H2O <=> 6-Hydroxyhexanoic acid (R03751, EC 3.1.1.17). Catalysed by gluconolactonase: HH213_09440.
- N-Succinyl-LL-2,6-diaminoheptanedioate <=> LL-2,6-Diaminoheptanedioate. N-Succinyl-LL-2,6-diaminoheptanedioate + H2O <=> Succinate + LL-2,6-Diaminoheptanedioate (R02734, EC 3.5.1.18). Catalysed by succinyl-diaminopimelate desuccinylase: dapE (HH213_01165), HH213_16860.
- meso-2,6-Diaminoheptanedioate <=> L-Lysine. meso-2,6-Diaminoheptanedioate <=> L-Lysine + CO2 (R00451, EC 4.1.1.20). Catalysed by diaminopimelate decarboxylase: lysA (HH213_13410).
- 2-Carboxy-2,5-dihydro-5-oxofuran-2-acetate <=> 2-Oxo-2,3-dihydrofuran-5-acetate. 2-Carboxy-2,5-dihydro-5-oxofuran-2-acetate <=> 2-Oxo-2,3-dihydrofuran-5-acetate + CO2 (R03470, EC 4.1.1.44). Catalysed by 4-carboxymuconolactone decarboxylase: HH213_07120, HH213_15155, HH213_17075.
- 3-Hydroxy-3-(4-methylpent-3-en-1-yl)glutaryl-CoA <=> 7-Methyl-3-oxo-6-octenoyl-CoA. 3-Hydroxy-3-(4-methylpent-3-en-1-yl)glutaryl-CoA <=> 7-Methyl-3-oxo-6-octenoyl-CoA + Acetate (R08090, EC 4.1.3.4). Catalysed by hydroxymethylglutaryl-CoA lyase: HH213_10640.
- 7-Methyl-3-oxo-6-octenoyl-CoA <=> 5-Methylhex-4-enoyl-CoA + Acetyl-CoA. 7-Methyl-3-oxo-6-octenoyl-CoA + CoA <=> 5-Methylhex-4-enoyl-CoA + Acetyl-CoA (R08091, EC 2.3.1.16). Catalysed by acetyl-CoA acyltransferase: HH213_25390, HH213_13825, HH213_23180.
- 5-Methyl-3-oxo-4-hexenoyl-CoA <=> 3-Methylcrotonyl-CoA. 5-Methyl-3-oxo-4-hexenoyl-CoA + CoA <=> 3-Methylcrotonyl-CoA + Acetyl-CoA (R08095, EC 2.3.1.16). Catalysed by acetyl-CoA acyltransferase: HH213_25390, HH213_13825, HH213_23180.
- O-Phospho-L-serine <=> 3-Phosphonooxypyruvate. O-Phospho-L-serine + 2-Oxoglutarate <=> 3-Phosphonooxypyruvate + L-Glutamate (R04173, EC 2.6.1.52). Catalysed by phosphoserine aminotransferase: serC (HH213_19005).
- 2,3,4,5-Tetrahydrodipicolinate <=> (2S,4S)-4-Hydroxy-2,3,4,5-tetrahydrodipicolinate. 2,3,4,5-Tetrahydrodipicolinate + NAD+ + H2O <=> (2S,4S)-4-Hydroxy-2,3,4,5-tetrahydrodipicolinate + NADH + H+ (R04198, EC 1.17.1.8). Catalysed by 4-hydroxy-tetrahydrodipicolinate reductase: dapB (HH213_08750).
- 2,3,4,5-Tetrahydrodipicolinate <=> (2S,4S)-4-Hydroxy-2,3,4,5-tetrahydrodipicolinate. 2,3,4,5-Tetrahydrodipicolinate + NADP+ + H2O <=> (2S,4S)-4-Hydroxy-2,3,4,5-tetrahydrodipicolinate + NADPH + H+ (R04199, EC 1.17.1.8). Catalysed by 4-hydroxy-tetrahydrodipicolinate reductase: dapB.
- Protoanemonin <=> cis-Acetylacrylate. Protoanemonin + H2O <=> cis-Acetylacrylate (R05510, EC 3.1.1.45). Catalysed by carboxymethylenebutenolidase: HH213_11140, HH213_15840.
- 2,3,4,5-Tetrahydrodipicolinate <=> N-Succinyl-2-L-amino-6-oxoheptanedioate. Succinyl-CoA + 2,3,4,5-Tetrahydrodipicolinate + H2O <=> CoA + N-Succinyl-2-L-amino-6-oxoheptanedioate (R04365, EC 2.3.1.117). Catalysed by 2,3,4,5-tetrahydropyridine-2,6-dicarboxylate N-succinyltransferase: dapD (HH213_01140).
- N-Succinyl-LL-2,6-diaminoheptanedioate <=> N-Succinyl-2-L-amino-6-oxoheptanedioate. N-Succinyl-LL-2,6-diaminoheptanedioate + 2-Oxoglutarate <=> N-Succinyl-2-L-amino-6-oxoheptanedioate + L-Glutamate (R04475, EC 2.6.1.17). Catalysed by N-succinyldiaminopimelate aminotransferase: HH213_01135.
- 4-Carboxy-4-hydroxy-2-oxoadipate <=> (1E,3E)-4-Hydroxybuta-1,3-diene-1,2,4-tricarboxylate. 4-Carboxy-4-hydroxy-2-oxoadipate <=> (1E)-4-Oxobut-1-ene-1,2,4-tricarboxylate + H2O (R04478, EC 4.2.1.83). Catalysed by 4-oxalmesaconate hydratase: HH213_15605, HH213_29555.
- (1E,3E)-4-Hydroxybuta-1,3-diene-1,2,4-tricarboxylate <=> (1E)-4-Oxobut-1-ene-1,2,4-tricarboxylate. (1E)-4-Oxobut-1-ene-1,2,4-tricarboxylate <=> (1E,3E)-4-Hydroxybuta-1,3-diene-1,2,4-tricarboxylate (R07839, EC 5.3.2.8). Catalysed by 4-oxalomesaconate tautomerase: HH213_29560.
- cis-4-Carboxymethylenebut-2-en-4-olide <=> 2-Maleylacetate. cis-4-Carboxymethylenebut-2-en-4-olide + H2O <=> 2-Maleylacetate (R03893, EC 3.1.1.45). Catalysed by carboxymethylenebutenolidase: HH213_11140, HH213_15840.
- Chloroacetaldehyde <=> Chloroacetic acid. Chloroacetaldehyde + NAD+ + H2O <=> Chloroacetic acid + NADH + H+ (R05286, EC 1.2.1.3). Catalysed by aldehyde dehydrogenase (NAD+): HH213_10030, HH213_16735.
- Chloroacetic acid <=> Glycolate. Chloroacetic acid + H2O <=> Glycolate + Hydrochloric acid (R05287, EC 3.8.1.2, 3.8.1.3). Catalysed by 2-haloacid dehalogenase: HH213_23575; haloacetate dehalogenase: HH213_29670.
- trans-3-Chloro-2-propene-1-ol <=> trans-3-Chloroallyl aldehyde. trans-3-Chloro-2-propene-1-ol + NAD+ <=> trans-3-Chloroallyl aldehyde + NADH + H+ (R05233, EC 1.1.1.1). Catalysed by S-(hydroxymethyl)glutathione dehydrogenase / alcohol dehydrogenase: HH213_15805, HH213_25935.
- trans-3-Chloroallyl aldehyde <=> trans-3-Chloroacrylic acid. trans-3-Chloroallyl aldehyde + H2O <=> trans-3-Chloroacrylic acid + 2 H+ (R05237, EC 1.2.1.3). Catalysed by aldehyde dehydrogenase (NAD+): HH213_10030, HH213_16735.
- cis-3-Chloro-2-propene-1-ol <=> cis-3-Chloroallyl aldehyde. cis-3-Chloro-2-propene-1-ol + NAD+ <=> cis-3-Chloroallyl aldehyde + NADH + H+ (R05234, EC 1.1.1.1). Catalysed by S-(hydroxymethyl)glutathione dehydrogenase / alcohol dehydrogenase: HH213_15805, HH213_25935.
- cis-3-Chloroallyl aldehyde <=> cis-3-Chloroacrylic acid. cis-3-Chloroallyl aldehyde + H2O <=> cis-3-Chloroacrylic acid + 2 H+ (R05238, EC 1.2.1.3). Catalysed by aldehyde dehydrogenase (NAD+): HH213_10030, HH213_16735.
- Benzoylacetyl-CoA <=> Benzoyl-CoA. Benzoylacetyl-CoA + CoA <=> Benzoyl-CoA + Acetyl-CoA (R05506, EC 2.3.1.16). Catalysed by acetyl-CoA acyltransferase: HH213_25390, HH213_13825, HH213_23180.
- Lactoyl-CoA <=> (S)-Lactate. Lactoyl-CoA + Acetate <=> (S)-Lactate + Acetyl-CoA (R05508, EC 2.8.3.1). Catalysed by propionate CoA-transferase: HH213_04475.
- cis-2-Chloro-4-carboxymethylenebut-2-en-1,4-olide <=> 2-Chloromaleylacetate. cis-2-Chloro-4-carboxymethylenebut-2-en-1,4-olide + H2O <=> 2-Chloromaleylacetate (R05511, EC 3.1.1.45). Catalysed by carboxymethylenebutenolidase: HH213_11140, HH213_15840.
- trans-4-Carboxymethylenebut-2-en-4-olide <=> 2-Maleylacetate. trans-4-Carboxymethylenebut-2-en-4-olide + H2O <=> 2-Maleylacetate (R06838, EC 3.1.1.45). Catalysed by carboxymethylenebutenolidase: HH213_11140, HH213_15840.
- 2,5-Dichloro-carboxymethylenebut-2-en-4-olide <=> 2,5-Dichloro-4-oxohex-2-enedioate. 2,5-Dichloro-carboxymethylenebut-2-en-4-olide + H2O <=> 2,5-Dichloro-4-oxohex-2-enedioate (R06835, EC 3.1.1.45). Catalysed by carboxymethylenebutenolidase: HH213_11140, HH213_15840.
- 1-Hydroxymethylnaphthalene <=> 1-Naphthaldehyde. 1-Hydroxymethylnaphthalene + NAD+ <=> 1-Naphthaldehyde + NADH + H+ (R06917, EC 1.1.1.1). Catalysed by S-(hydroxymethyl)glutathione dehydrogenase / alcohol dehydrogenase: HH213_15805, HH213_25935.
- (2-Naphthyl)methanol <=> 2-Naphthaldehyde. (2-Naphthyl)methanol + NAD+ <=> 2-Naphthaldehyde + NADH + H+ (R06927, EC 1.1.1.1). Catalysed by S-(hydroxymethyl)glutathione dehydrogenase / alcohol dehydrogenase: HH213_15805, HH213_25935.
- 2-Phenylacetamide <=> Phenylacetic acid. 2-Phenylacetamide + H2O <=> Phenylacetic acid + Ammonia (R02540, EC 3.5.1.4). Catalysed by amidase: HH213_00630.
- Benzamide <=> Benzoate. Benzamide + H2O <=> Benzoate + Ammonia (R05590, EC 3.5.1.4). Catalysed by amidase: HH213_00630.
- Trinitrotoluene <=> 4-Hydroxylamino-2,6-dinitrotoluene. Trinitrotoluene + 2 NADPH + 2 H+ <=> 4-Hydroxylamino-2,6-dinitrotoluene + 2 NADP+ + H2O (R08014, EC 1.-.-.-). Catalysed by N-ethylmaleimide reductase: HH213_11025, HH213_11050, HH213_22800, HH213_22905, HH213_27010.
- Trinitrotoluene <=> 4-Hydroxylamino-2,6-dinitrotoluene. Trinitrotoluene + 2 NADH + 2 H+ <=> 4-Hydroxylamino-2,6-dinitrotoluene + 2 NAD+ + H2O (R08017, EC 1.-.-.-). Catalysed by N-ethylmaleimide reductase: HH213_11025, HH213_11050, HH213_22800, HH213_22905, HH213_27010.
- Trinitrotoluene <=> 2-Hydroxylamino-4,6-dinitrotoluene. Trinitrotoluene + 2 NADH + 2 H+ <=> 2-Hydroxylamino-4,6-dinitrotoluene + 2 NAD+ + H2O (R08042, EC 1.-.-.-). Catalysed by N-ethylmaleimide reductase: HH213_11025, HH213_11050, HH213_22800, HH213_22905, HH213_27010.
- 5-Fluoromuconolactone <=> 2-Maleylacetate. 5-Fluoromuconolactone + H2O <=> 2-Maleylacetate + Hydrofluoric acid (R08120, EC 3.1.1.45). Catalysed by carboxymethylenebutenolidase: HH213_11140, HH213_15840.
- 4-Fluoromuconolactone <=> 2-Maleylacetate. 4-Fluoromuconolactone + H2O <=> 2-Maleylacetate + Hydrofluoric acid (R08121, EC 3.1.1.45). Catalysed by carboxymethylenebutenolidase: HH213_11140, HH213_15840.
- L-Fucose <=> L-Fucono-1,5-lactone. L-Fucose + NAD+ <=> L-Fucono-1,5-lactone + NADH + H+ (R08926, EC 1.1.1.122). Catalysed by D-threo-aldose 1-dehydrogenase: HH213_08250.
- 2,3,5-Trichlorodienelactone <=> 2,3,5-Trichloromaleylacetate. 2,3,5-Trichlorodienelactone + H2O <=> 2,3,5-Trichloromaleylacetate (R09136, EC 3.1.1.45). Catalysed by carboxymethylenebutenolidase: HH213_11140, HH213_15840.
- 3-Chloro-2-methyldienelactone <=> 3-Chloro-2-methylmaleylacetate. 3-Chloro-2-methyldienelactone + H2O <=> 3-Chloro-2-methylmaleylacetate (R09220, EC 3.1.1.45). Catalysed by carboxymethylenebutenolidase: HH213_11140, HH213_15840.
- 2-Chloro-5-methyl-cis-dienelactone <=> 2-Chloro-5-methylmaleylacetate. 2-Chloro-5-methyl-cis-dienelactone + H2O <=> 2-Chloro-5-methylmaleylacetate (R09222, EC 3.1.1.45). Catalysed by carboxymethylenebutenolidase: HH213_11140, HH213_15840.
- Gallate <=> (1E)-4-Oxobut-1-ene-1,2,4-tricarboxylate. Gallate + Oxygen <=> (1E)-4-Oxobut-1-ene-1,2,4-tricarboxylate (R09565, EC 1.13.11.57). Catalysed by gallate dioxygenase: HH213_29575.
- Ethanol <=> Acetaldehyde. Ethanol + Ubiquinone <=> Acetaldehyde + Ubiquinol (R09479, EC 1.1.5.5). Catalysed by alcohol dehydrogenase (quinone), cytochrome c subunit: HH213_12005, HH213_17355.
- Methanesulfonic acid <=> Sulfite. Methanesulfonic acid + Reduced FMN + Oxygen <=> FMN + Sulfite + H2O + Formaldehyde (R10206, EC 1.14.14.34, 1.14.14.5). Catalysed by FMN reductase: ssuE (HH213_28540); alkanesulfonate monooxygenase: ssuD (HH213_28530), HH213_29395.
- 3,24-Dioxocholest-4-en-26-oyl-CoA <=> 3-Oxochol-4-en-24-oyl-CoA. 3,24-Dioxocholest-4-en-26-oyl-CoA + CoA <=> 3-Oxochol-4-en-24-oyl-CoA + Propanoyl-CoA (R13467, EC 2.3.1.16). Catalysed by acetyl-CoA acyltransferase: HH213_25390, HH213_13825, HH213_23180.
- 3,22-Dioxochol-4-en-24-oyl-CoA <=> 3-Oxopregnene-20-carboxyl-CoA. 3,22-Dioxochol-4-en-24-oyl-CoA + CoA <=> 3-Oxopregnene-20-carboxyl-CoA + Acetyl-CoA (R13471, EC 2.3.1.16). Catalysed by acetyl-CoA acyltransferase: HH213_25390, HH213_13825, HH213_23180.
- 3-[(3aS,4S,5R,7aS)-5-Hydroxy-7a-methyl-1-oxooctahydro-1H-inden-4-yl]-3-oxopropanoyl-CoA <=> (3aS,4S,5R,7aS)-5-Hydroxy-7a-methyl-1-oxooctahydro-1H-indene-4-carboxyl-CoA + Acetyl-CoA. 3-[(3aS,4S,5R,7aS)-5-Hydroxy-7a-methyl-1-oxooctahydro-1H-inden-4-yl]-3-oxopropanoyl-CoA + CoA <=> (3aS,4S,5R,7aS)-5-Hydroxy-7a-methyl-1-oxooctahydro-1H-indene-4-carboxyl-CoA + Acetyl-CoA (R13479, EC 2.3.1.16). Catalysed by acetyl-CoA acyltransferase: HH213_25390, HH213_13825, HH213_23180.
- 9-Carboxy-6-methyl-3,7-dioxononanoyl-CoA <=> 7-Carboxy-4-methyl-5-oxoheptanoyl-CoA. 9-Carboxy-6-methyl-3,7-dioxononanoyl-CoA + CoA <=> 7-Carboxy-4-methyl-5-oxoheptanoyl-CoA + Acetyl-CoA (R13483, EC 2.3.1.16). Catalysed by acetyl-CoA acyltransferase: HH213_25390, HH213_13825, HH213_23180.
- 4-Nitrobenzoate <=> 4-Hydroxylaminobenzoate. 4-Nitrobenzoate + 2 NADPH + 2 H+ <=> 4-Hydroxylaminobenzoate + 2 NADP+ + H2O (R13557, EC 1.7.1.-). Catalysed by 4-nitrobenzoate reductase: HH213_04715.

[Other genes on the map]
- fdx (HH213_02000): ISC system 2Fe-2S type ferredoxin [K04755]

[Modules complete in this genome]
- Pentose phosphate pathway (Pentose phosphate cycle) (M00004)
- Pentose phosphate pathway, oxidative phase, glucose-6P => ribulose-5P (M00006)
- Pentose phosphate pathway, non-oxidative phase, fructose-6P => ribose-5P (M00007)
- Entner-Doudoroff pathway, glucose-6P => glyceraldehyde-3P + pyruvate (M00008)
- Phosphate acetyltransferase-acetate kinase pathway, acetyl-CoA => acetate (M00579)
- CAM (Crassulacean acid metabolism), dark (M00168)
- Sulfide oxidation, sulfide => sulfur (M00985)
- Methylcitrate cycle (M00982)
